AGORA2 Bordetella hinzii OH87 BAL007II: Valine, leucine, and isoleucine metabolism
Organism: Bordetella hinzii OH87 BAL007II
41 reactions and 80 genes.

reaction | equation | compartment | EC | gene rule | PMID
23DHMPO: (R)-2,3-Dihydroxy-3-methylpentanoate:NADP+ oxidoreductase | (R)-2,3-Dihydroxy-3-methylpentanoate + NADP+ <-> (R)-3-Hydroxy-3-methyl-2-oxopentanoate + H+ + NADPH | cytosol | 1.1.1.86 | g.240068.CDS.691 or g.240068.CDS.691 | -
2AHBUTI: (S)-2-Aceto-2-hydroxybutanoate isomerase | (S)-2-Aceto-2-hydroxybutanoate <-> (R)-3-Hydroxy-3-methyl-2-oxopentanoate | cytosol | 1.1.1.86, 5.4.99.3 | g.240068.CDS.691 or g.240068.CDS.691 | -
2MEBCOADH: (S)-2-methylbutanoyl-CoA:enzyme N6-(dihydrolipoyl)lysine S-(2-methylbutanoyl)transferase | 2-methylbutanoyl-CoA(4-) + dihydrolipoamide <-> S-(2-Methylbutanoyl)-dihydrolipoamide + CoA | cytosol | 2.3.1.168 | g.240068.CDS.2402 | -
3MEBCOADH: 3-methylbutanoyl-CoA:enzyme N6-(dihydrolipoyl)lysine | dihydrolipoamide + Isovaleryl-CoA <-> S-(2-Methylbutanoyl)-dihydrolipoamide + CoA | cytosol | 2.3.1.168 | g.240068.CDS.2402 | -
LPAMMBT2 | 2-Methyl-1-hydroxybutyl-TPP + lipoamide <-> S-(2-Methylbutanoyl)-dihydrolipoamide + Thiamine diphosphate | cytosol | 1.2.4.4 | g.240068.CDS.2600 and g.240068.CDS.2428 | -
3MOBDC2: Branched-chain alpha-keto acid dehydrogenase, E1 component, beta subunit (EC 1.2.4.4) | 3-methyl-2-oxobutanoate + H+ + Thiamine diphosphate -> 2-Methyl-1-hydroxypropyl-TPP + CO2 | cytosol | 1.2.4.4 | g.240068.CDS.2428 and g.240068.CDS.2600 | -
LPAMMPT | 2-Methyl-1-hydroxypropyl-TPP + lipoamide <-> S-(2-Methylpropanoyl)-dihydrolipoamide + Thiamine diphosphate | cytosol | 1.2.4.4 | g.240068.CDS.2600 and g.240068.CDS.2428 | -
DHLCOALT: 2-methylpropanoyl-coa[c]:enzyme N6-(dihydrolipoyl)lysine | dihydrolipoamide + isobutyryl-CoA(4-) <-> S-(2-Methylpropanoyl)-dihydrolipoamide + CoA | cytosol | 2.3.1.168 | g.240068.CDS.2402 | -
3MOPDC2: 3 methyl 2 oxopentanoate decarboxylase | 3-methyl-2-oxopentanoate + H+ + Thiamine diphosphate -> 2-Methyl-1-hydroxybutyl-TPP + CO2 | cytosol | 1.2.4.4 | g.240068.CDS.2428 and g.240068.CDS.2600 | -
4MOPDC2: 4-methyl-2-oxopentanoate decarboxylase | 4-methyl-2-oxopentanoate + H+ + Thiamine diphosphate -> 3-Methyl-1-hydroxybutyl-TPP + CO2 | cytosol | 1.2.4.4 | g.240068.CDS.2428 and g.240068.CDS.2600 | -
LPAMMBT | 3-Methyl-1-hydroxybutyl-TPP + lipoamide <-> S-(3-Methylbutanoyl)-dihydrolipoamide + Thiamine diphosphate | cytosol | 1.2.4.4 | g.240068.CDS.2428 and g.240068.CDS.2600 | -
ACHBPL: (S)-2-Aceto-2-hydroxybutanoate pyruvate-lyase (carboxylating) | 2-Oxobutanoate + Hydroxy ethyl Thiamin diphosphate <-> (S)-2-Aceto-2-hydroxybutanoate + Thiamine diphosphate | cytosol | 2.2.1.6 | (g.240068.CDS.930 or g.240068.CDS.1346 or g.240068.CDS.856 or g.240068.CDS.1339 or g.240068.CDS.1523 or g.240068.CDS.1314) and g.240068.CDS.562 | -
ACLS_a: pyruvatethiamin diphosphate acetaldehydetransferase | H+ + Pyruvate + Thiamine diphosphate -> CO2 + Hydroxy ethyl Thiamin diphosphate | cytosol | 2.2.1.6 | ((g.240068.CDS.1314 or g.240068.CDS.1523 or g.240068.CDS.1339 or g.240068.CDS.856 or g.240068.CDS.1346 or g.240068.CDS.930) and g.240068.CDS.562) or (g.240068.CDS.428 or g.240068.CDS.918) | -
ACLS_b: 2-Acetolactate pyruvate-lyase (carboxylating) | (S)-2-Acetolactate + Thiamine diphosphate <-> Hydroxy ethyl Thiamin diphosphate + Pyruvate | cytosol | 2.2.1.6 | (g.240068.CDS.1346 or g.240068.CDS.930 or g.240068.CDS.856 or g.240068.CDS.1314 or g.240068.CDS.1523 or g.240068.CDS.1339) and g.240068.CDS.562 | -
VPAMTr: Valine-pyruvate aminotransferase, reversible | Pyruvate + L-valine <-> 3-methyl-2-oxobutanoate + L-alanine | cytosol | 2.6.1.66 | g.240068.CDS.802 | -
3MOBS: 3-methyl-2-oxobutanoate synthase | 3-Carboxy-3-hydroxy-4-methylpentanoate + CoA + H+ <-> 3-methyl-2-oxobutanoate + Acetyl-CoA + H2O | cytosol | 2.3.3.13, 4.1.3.12 | g.240068.CDS.3845 or g.240068.CDS.2608 | -
VALTA: Valine Transaminase | 2-Oxoglutarate + L-valine <-> 3-methyl-2-oxobutanoate + L-glutamate | cytosol | 2.6.1.42, 2.6.1.6 | g.240068.CDS.2221 or g.240068.CDS.3253 | -
ILETA: Isoleucine Transaminase | 2-Oxoglutarate + L-isoleucine <-> 3-methyl-2-oxopentanoate + L-glutamate | cytosol | 2.6.1.42 | g.240068.CDS.2221 or g.240068.CDS.3253 | -
LEUTA: Leucine Transaminase | 2-Oxoglutarate + L-leucine <-> 4-methyl-2-oxopentanoate + L-glutamate | cytosol | 2.6.1.42, 2.6.1.6, 2.6.1.67 | g.240068.CDS.2221 or g.240068.CDS.3253 | -
LPAMS: Lipoamide synthase | S-Acetyldihydrolipoamide + Thiamine diphosphate -> Hydroxy ethyl Thiamin diphosphate + lipoamide | cytosol | 1.2.4.1 | g.240068.CDS.918 or g.240068.CDS.428 | -
2MECOAOX: (S)-2-methylbutanoyl-coa[c]:acceptor 2,3-oxidoreductase | 2-methylbutanoyl-CoA(4-) + FAD <-> 2-methylcrotonoyl-CoA(4-) + FADH2 | cytosol | 1.3.8.1, 1.3.8.7, 1.3.99.12 | g.240068.CDS.907 or (g.240068.CDS.2356 or g.240068.CDS.2172 or g.240068.CDS.3394) | -
3HBCOAHL: 3-hydroxyisobutyryl-CoA hydrolase | (S)-3-Hydroxyisobutyryl-CoA + H2O -> 3-hydroxy-2-methylpropanoate + CoA + H+ | cytosol | 3.1.2.4 | g.240068.CDS.582 or g.240068.CDS.582 | -
HIBD: 3 hydroxyisobutyrate dehydrogenase | 3-hydroxy-2-methylpropanoate + NAD+ -> 2-methyl-3-oxopropanoate + H+ + NADH | cytosol | 1.1.1.31 | (g.240068.CDS.3418 or g.240068.CDS.734 or g.240068.CDS.3962 or g.240068.CDS.1567) or (g.240068.CDS.4177 or g.240068.CDS.1885 or g.240068.CDS.640 or g.240068.CDS.2960 or g.240068.CDS.541 or g.240068.CDS.443) or (g.240068.CDS.3418 or g.240068.CDS.3962 or g.240068.CDS.1567 or g.240068.CDS.734) | -
MMSAD1: methylmalonate-semialdehyde dehydrogenase | 2-methyl-3-oxopropanoate + CoA + NAD+ -> CO2 + NADH + Propanoyl-CoA | cytosol | 1.2.1.27 | g.240068.CDS.2127 or g.240068.CDS.3409 or g.240068.CDS.3596 | -
ACOAD20: (S)-2-methylbutanoyl-CoA:oxygen 2,3-oxidoreductase | 2 2-methylbutanoyl-CoA(4-) + O2 -> 2 2-methylcrotonoyl-CoA(4-) + 2 H2O | cytosol | 1.3.8.1 | (g.240068.CDS.1362 or g.240068.CDS.1279) or (g.240068.CDS.1274 or g.240068.CDS.3038 or g.240068.CDS.1795 or g.240068.CDS.882 or g.240068.CDS.265 or g.240068.CDS.3753 or g.240068.CDS.631 or g.240068.CDS.727 or g.240068.CDS.1592 or g.240068.CDS.3551 or g.240068.CDS.502 or g.240068.CDS.800 or g.240068.CDS.2569 or g.240068.CDS.355 or g.240068.CDS.2297) | -
ACOAD8: 3-Methylbutanoyl-CoA:(acceptor) 2,3-oxidoreductase | FAD + Isovaleryl-CoA <-> 3-methylbut-2-enoyl-CoA(4-) + FADH2 | cytosol | 1.3.8.4 | g.240068.CDS.1279 | -
MCCCr: Methylcrotonyl-CoA carboxylase | 3-methylbut-2-enoyl-CoA(4-) + ATP + Bicarbonate <-> trans-3-methylglutaconyl-CoA(5-) + ADP + H+ + phosphate | cytosol | 6.4.1.4 | (g.240068.CDS.3465 or g.240068.CDS.1336) or (g.240068.CDS.1529 and unknown gene) | -
ACOADH2: acyl-CoA dehydrogenase (Isobutiryl-CoA) | 2 isobutyryl-CoA(4-) + O2 -> 2 2-Methylprop-2-enoyl-CoA + 2 H2O | cytosol | 1.3.8.1 | g.240068.CDS.3753 or g.240068.CDS.265 or g.240068.CDS.882 or g.240068.CDS.631 or g.240068.CDS.3038 or g.240068.CDS.1795 or g.240068.CDS.1274 or g.240068.CDS.2569 or g.240068.CDS.355 or g.240068.CDS.2297 or g.240068.CDS.502 or g.240068.CDS.800 or g.240068.CDS.3551 or g.240068.CDS.1592 or g.240068.CDS.727 | -
IBCOAMPO: 2-Methylpropanoyl-coa[c]:(acceptor) 2,3-oxidoreductase | FAD + isobutyryl-CoA(4-) <-> 2-Methylprop-2-enoyl-CoA + FADH2 | cytosol | 1.3.8.1, 1.3.8.7, 1.3.99.12 | g.240068.CDS.907 or (g.240068.CDS.2356 or g.240068.CDS.2172 or g.240068.CDS.3394) | -
DHAD1: dihydroxy-acid dehydratase (2,3-dihydroxy-3-methylbutanoate) | (R)-2,3-Dihydroxy-3-methylbutanoate -> 3-methyl-2-oxobutanoate + H2O | cytosol | 4.2.1.9 | g.240068.CDS.1213 or g.240068.CDS.4521 or g.240068.CDS.710 or g.240068.CDS.4338 | -
DHAD2: Dihydroxy-acid dehydratase (2,3-dihydroxy-3-methylpentanoate) | (R)-2,3-Dihydroxy-3-methylpentanoate -> 3-methyl-2-oxopentanoate + H2O | cytosol | 4.2.1.9 | g.240068.CDS.710 or g.240068.CDS.4338 or g.240068.CDS.1213 or g.240068.CDS.4521 | -
IPMDr: 3-isopropylmalate dehydrogenase (EC 1.1.1.85) | 3-Carboxy-2-hydroxy-4-methylpentanoate + NAD+ <-> 3-Carboxy-4-methyl-2-oxopentanoate + H+ + NADH | cytosol | 1.1.1.85 | g.240068.CDS.1573 or g.240068.CDS.1573 | -
OMCDC: 2-Oxo-4-methyl-3-carboxypentanoate decarboxylation | 3-Carboxy-4-methyl-2-oxopentanoate + H+ -> 4-methyl-2-oxopentanoate + CO2 | cytosol | 1.1.1.85 | g.240068.CDS.1573 | -
IPPMIa: 3-isopropylmalate dehydratase | 3-Carboxy-2-hydroxy-4-methylpentanoate <-> 2-Isopropylmaleate + H2O | cytosol | 4.2.1.33 | (g.240068.CDS.1171 or g.240068.CDS.2723 or g.240068.CDS.3036 or g.240068.CDS.1250) or (g.240068.CDS.2514 or g.240068.CDS.3376 or g.240068.CDS.1810 or g.240068.CDS.1002) or ((g.240068.CDS.2514 or g.240068.CDS.1002 or g.240068.CDS.3376 or g.240068.CDS.1810) and (g.240068.CDS.1171 or g.240068.CDS.2723 or g.240068.CDS.3036 or g.240068.CDS.1250)) | -
IPPMIb: 2-isopropylmalate hydratase | 2-Isopropylmaleate + H2O <-> 3-Carboxy-3-hydroxy-4-methylpentanoate | cytosol | 4.2.1.33 | (g.240068.CDS.2723 or g.240068.CDS.1171 or g.240068.CDS.3036 or g.240068.CDS.1250) or (g.240068.CDS.2514 or g.240068.CDS.1002 or g.240068.CDS.1810 or g.240068.CDS.3376) or ((g.240068.CDS.1810 or g.240068.CDS.3376 or g.240068.CDS.1002 or g.240068.CDS.2514) and (g.240068.CDS.1250 or g.240068.CDS.3036 or g.240068.CDS.2723 or g.240068.CDS.1171)) | -
KARA1: ketol-acid reductoisomerase (2,3-dihydroxy-3-methylbutanoate) | (R)-2,3-Dihydroxy-3-methylbutanoate + NADP+ <-> (S)-2-Acetolactate + H+ + NADPH | cytosol | 1.1.1.86 | g.240068.CDS.691 or g.240068.CDS.691 | -
ALACI: (S)-2-Acetolactate isomerase | (S)-2-Acetolactate <-> 2-Oxo-3-hydroxyisovalerate | cytosol | 5.4.99.3, 1.1.1.86 | g.240068.CDS.691 | -
KARA3: ketol-acid reductoisomerase (2,3-dihydroxy-3-methylbutanoate) | (R)-2,3-Dihydroxy-3-methylbutanoate + NADP+ <-> 2-Oxo-3-hydroxyisovalerate + H+ + NADPH | cytosol | 1.1.1.86 | g.240068.CDS.691 or g.240068.CDS.691 | -
MACCOAT: 2-Methylacetyl-CoA thiolase | 2-methylacetoacetyl-CoA(4-) + CoA -> Acetyl-CoA + Propanoyl-CoA | cytosol | 2.3.1.16 | g.240068.CDS.922 or g.240068.CDS.1712 or g.240068.CDS.3656 or g.240068.CDS.1020 or g.240068.CDS.1151 or g.240068.CDS.2147 or g.240068.CDS.506 | -
MMSAD3: methylmalonate-semialdehyde dehydrogenase (malonic semialdehyde) | CoA + 3-oxopropanoate + NAD+ -> Acetyl-CoA + CO2 + NADH | cytosol | 1.2.1.27 | g.240068.CDS.2127 or g.240068.CDS.3409 or g.240068.CDS.3596 | -
OCOAT1: 3-oxoacid CoA-transferase (Succinyl-CoA: acetoacetate) | Acetoacetate + Succinyl-CoA -> Acetoacetyl-CoA + Succinate | cytosol | 2.8.3.5 | (g.240068.CDS.617 or g.240068.CDS.104) or (g.240068.CDS.932 or g.240068.CDS.219) | -